Nicotinate and nicotinamide metabolism in an organism or community that the file does not name
Subsystem of AAA023J06_SEED_model (celawson87/reverseEcology), a genome-scale metabolic model of an organism or community that the file does not name. It holds 7 reactions and 5 genes.
The model file names no subsystems; reactions are grouped by the subsystem or pathway that their identifiers have in BiGG, VMH, KEGG or MetaCyc, so a group may be only a fragment of its pathway.

1. ATP:nicotinamide-nucleotide adenylyltransferase (rxn02155_c0), EC 2.7.7.1
   ATP + Nicotinate ribonucleotide <=> PPi + Deamido-NAD  (cytosol_0)
   Genes: kb|g.261661.CDS.247

2. Deamino-NAD+:ammonia ligase (AMP-forming) (rxn00138_c0), EC 6.3.1.5
   ATP + NH3 + Deamido-NAD => AMP + NAD + PPi  (cytosol_0)
   Genes: kb|g.261661.CDS.434

3. Deamido-NAD+:L-glutamine amido-ligase (AMP-forming) (rxn00190_c0), EC 6.3.5.1
   ATP + H2O + Deamido-NAD + L-Glutamine => AMP + NAD + PPi + L-Glutamate  (cytosol_0)
   Genes: kb|g.261661.CDS.434

4. Nicotinate D-ribonucleotide phosphohydrolase (rxn02400_c0), EC 3.1.3.5
   H2O + Nicotinate ribonucleotide => Nicotinate D-ribonucleoside + H+ + Phosphate  (cytosol_0)
   Genes: kb|g.261661.CDS.418

5. Nicotinamide ribonucleotide phosphohydrolase (rxn01670_c0), EC 3.1.3.5
   Nicotinamide ribonucleotide + H2O => H+ + Phosphate + N-Ribosylnicotinamide  (cytosol_0)
   Genes: kb|g.261661.CDS.418

6. NADPH:NAD+ oxidoreductase (B-specific) (rxn00083_c0), EC 1.6.1.2
   NAD + NADPH <=> NADP + NADH  (cytosol_0)
   Genes: kb|g.261661.CDS.707

7. ATP:NAD+ 2'-phosphotransferase (rxn00077_c0), EC 2.7.1.23
   ATP + NAD <=> NADP + ADP  (cytosol_0)
   Genes: kb|g.261661.CDS.292